A KEGG organism pathway
Organism: Tatumella sp. TA1 (Prokaryotes > Bacteria > Enterobacteria > Tatumella)
Projected from a reference pathway through KEGG orthologs, so not all of it need apply to this organism.
Only part of this genome's gene assignments is listed here.

Reaction sequence 1 (genes listed for only part of it)
1) 5-Phospho-alpha-D-ribose 1-diphosphate => 1-(5-Phospho-D-ribosyl)-ATP. Reaction R01071.
2) 1-(5-Phospho-D-ribosyl)-ATP => Phosphoribosyl-AMP. 1-(5-Phospho-D-ribosyl)-ATP + H2O <=> Phosphoribosyl-AMP + Diphosphate (R04035, EC 3.6.1.31). Catalysed by phosphoribosyl-AMP cyclohydrolase / phosphoribosyl-ATP pyrophosphohydrolase: EFZ10_09085.
3) Phosphoribosyl-AMP => 5-(5-Phospho-D-ribosylaminoformimino)-1-(5-phosphoribosyl)-imidazole-4-carboxamide. Phosphoribosyl-AMP + H2O <=> 5-(5-Phospho-D-ribosylaminoformimino)-1-(5-phosphoribosyl)-imidazole-4-carboxamide (R04037, EC 3.5.4.19). Catalysed by phosphoribosyl-AMP cyclohydrolase / phosphoribosyl-ATP pyrophosphohydrolase: EFZ10_09085.
4) 5-(5-Phospho-D-ribosylaminoformimino)-1-(5-phosphoribosyl)-imidazole-4-carboxamide <=> N-(5'-Phospho-D-1'-ribulosylformimino)-5-amino-1-(5''-phospho-D-ribosyl)-4-imidazolecarboxamide (R04640, EC 5.3.1.16). Catalysed by phosphoribosylformimino-5-aminoimidazole carboxamide ribotide isomerase: hisA (EFZ10_09075).
5) N-(5'-Phospho-D-1'-ribulosylformimino)-5-amino-1-(5''-phospho-D-ribosyl)-4-imidazolecarboxamide => D-erythro-1-(Imidazol-4-yl)glycerol 3-phosphate. N-(5'-Phospho-D-1'-ribulosylformimino)-5-amino-1-(5''-phospho-D-ribosyl)-4-imidazolecarboxamide + L-Glutamine <=> D-erythro-1-(Imidazol-4-yl)glycerol 3-phosphate + 1-(5'-Phosphoribosyl)-5-amino-4-imidazolecarboxamide + L-Glutamate (R04558, EC 4.3.2.10). Catalysed by imidazole glycerol-phosphate synthase subunit HisF: hisF (EFZ10_09080); imidazole glycerol-phosphate synthase subunit HisH: hisH (EFZ10_09070).
6) D-erythro-1-(Imidazol-4-yl)glycerol 3-phosphate => 3-(Imidazol-4-yl)-2-oxopropyl phosphate. D-erythro-1-(Imidazol-4-yl)glycerol 3-phosphate <=> 3-(Imidazol-4-yl)-2-oxopropyl phosphate + H2O (R03457, EC 4.2.1.19). Catalysed by imidazoleglycerol-phosphate dehydratase / histidinol-phosphatase: hisB (EFZ10_09065).
7) 3-(Imidazol-4-yl)-2-oxopropyl phosphate => L-Histidinol phosphate. Reaction R03243.
8) L-Histidinol phosphate => L-Histidinol. L-Histidinol phosphate + H2O <=> L-Histidinol + Orthophosphate (R03013, EC 3.1.3.15). Catalysed by imidazoleglycerol-phosphate dehydratase / histidinol-phosphatase: hisB.
9) L-Histidinol => L-Histidinal. L-Histidinol + NAD+ <=> L-Histidinal + NADH + H+ (R03012, EC 1.1.1.23). Catalysed by histidinol dehydrogenase: hisD (EFZ10_09055).
10) L-Histidinal => L-Histidine. L-Histidinal + H2O + NAD+ <=> L-Histidine + NADH + H+ (R01163, EC 1.1.1.23). Catalysed by histidinol dehydrogenase: hisD.

Reaction sequence 2 (genes listed for only part of it)
1) Phosphoenolpyruvate + D-Erythrose 4-phosphate => 2-Dehydro-3-deoxy-D-arabino-heptonate 7-phosphate. Phosphoenolpyruvate + D-Erythrose 4-phosphate + H2O <=> 2-Dehydro-3-deoxy-D-arabino-heptonate 7-phosphate + Orthophosphate (R01826, EC 2.5.1.54). Catalysed by 3-deoxy-7-phosphoheptulonate synthase: EFZ10_04695.
2) 2-Dehydro-3-deoxy-D-arabino-heptonate 7-phosphate => 3-Dehydroquinate. Reaction R03083.
3) 3-Dehydroquinate => 3-Dehydroshikimate. 3-Dehydroquinate <=> 3-Dehydroshikimate + H2O (R03084, EC 4.2.1.10). Catalysed by 3-dehydroquinate dehydratase II: aroQ (EFZ10_01165).
4) 3-Dehydroshikimate => Shikimate. Reaction R02413.
5) Shikimate => Shikimate 3-phosphate. ATP + Shikimate <=> ADP + Shikimate 3-phosphate (R02412, EC 2.7.1.71). Catalysed by shikimate kinase: aroK (EFZ10_00340), aroL (EFZ10_03720).
6) Shikimate 3-phosphate => 5-O-(1-Carboxyvinyl)-3-phosphoshikimate. Phosphoenolpyruvate + Shikimate 3-phosphate <=> Orthophosphate + 5-O-(1-Carboxyvinyl)-3-phosphoshikimate (R03460, EC 2.5.1.19). Catalysed by 3-phosphoshikimate 1-carboxyvinyltransferase: aroA (EFZ10_05085).
7) 5-O-(1-Carboxyvinyl)-3-phosphoshikimate => Chorismate. Reaction R01714.

Reaction sequence 3 (genes listed for only part of it)
1) D-Fructose 6-phosphate + D-Glyceraldehyde 3-phosphate <=> D-Erythrose 4-phosphate + D-Xylulose 5-phosphate (R01067, EC 2.2.1.1). Catalysed by transketolase: tkt (EFZ10_12480).
2) D-Erythrose 4-phosphate + D-Fructose 6-phosphate <=> Sedoheptulose 7-phosphate + D-Glyceraldehyde 3-phosphate. Sedoheptulose 7-phosphate + D-Glyceraldehyde 3-phosphate <=> D-Erythrose 4-phosphate + D-Fructose 6-phosphate (R08575, EC 2.2.1.2). Catalysed by transaldolase: tal (EFZ10_02730).
3) Sedoheptulose 7-phosphate + D-Glyceraldehyde 3-phosphate <=> D-Ribose 5-phosphate + D-Xylulose 5-phosphate (R01641, EC 2.2.1.1). Catalysed by transketolase: tkt.
4) D-Xylulose 5-phosphate <=> D-Ribulose 5-phosphate. Reaction R01529.
5) D-Ribulose 5-phosphate <=> D-Ribose 5-phosphate. D-Ribose 5-phosphate <=> D-Ribulose 5-phosphate (R01056, EC 5.3.1.6). Catalysed by ribose 5-phosphate isomerase A: rpiA (EFZ10_12440).

Reaction sequence 4
1) Chorismate <=> Prephenate (R01715, EC 5.4.99.5). Catalysed by chorismate mutase / prephenate dehydrogenase: EFZ10_11225.
2) Prephenate => 3-(4-Hydroxyphenyl)pyruvate. Prephenate + NAD+ <=> 3-(4-Hydroxyphenyl)pyruvate + CO2 + NADH + H+ (R01728, EC 1.3.1.12). Catalysed by chorismate mutase / prephenate dehydrogenase: EFZ10_11225.
3) 3-(4-Hydroxyphenyl)pyruvate => L-Tyrosine. L-Tyrosine + 2-Oxoglutarate <=> 3-(4-Hydroxyphenyl)pyruvate + L-Glutamate (R00734, EC 2.6.1.1). Catalysed by aspartate aminotransferase: EFZ10_05180.

Reaction sequence 5
1) Oxaloacetate + Acetyl-CoA => Citrate. Citrate + CoA <=> Acetyl-CoA + H2O + Oxaloacetate (R00351, EC 2.3.3.1). Catalysed by citrate synthase: EFZ10_04575.
2) Citrate => Isocitrate. Citrate <=> cis-Aconitate + H2O (R01325, EC 4.2.1.3). Catalysed by aconitate hydratase 2 / 2-methylisocitrate dehydratase: acnB (EFZ10_11760). Then: Isocitrate <=> cis-Aconitate + H2O (R01900, EC 4.2.1.3). Catalysed by aconitate hydratase 2 / 2-methylisocitrate dehydratase: acnB. Alternatively: Citrate <=> Isocitrate (R01324, EC 4.2.1.3). Catalysed by aconitate hydratase 2 / 2-methylisocitrate dehydratase: acnB.
3) Isocitrate => 2-Oxoglutarate. Isocitrate + NADP+ <=> Oxalosuccinate + NADPH + H+ (R01899, EC 1.1.1.42). Catalysed by isocitrate dehydrogenase: EFZ10_06020. Then: Oxalosuccinate <=> 2-Oxoglutarate + CO2 (R00268, EC 1.1.1.42). Catalysed by isocitrate dehydrogenase: EFZ10_06020. Alternatively: Isocitrate + NADP+ <=> 2-Oxoglutarate + CO2 + NADPH + H+ (R00267, EC 1.1.1.42). Catalysed by isocitrate dehydrogenase: EFZ10_06020.

Reaction sequence 6
1) L-Serine => O-Acetyl-L-serine. L-Serine + Acetyl-CoA <=> O-Acetyl-L-serine + CoA (R00586, EC 2.3.1.30). Catalysed by serine O-acetyltransferase: EFZ10_16305.
2) O-Acetyl-L-serine + Hydrogen sulfide => L-Cysteine. O-Acetyl-L-serine + Hydrogen sulfide <=> L-Cysteine + Acetate (R00897, EC 2.5.1.47). Catalysed by cysteine synthase: cysK (EFZ10_09990).

Reaction sequence 7 (genes listed for only part of it)
1) Pyruvate => (R)-2-Methylmalate. Reaction R07399.
2) (R)-2-Methylmalate => 2-Methylmaleate. (R)-2-Methylmalate <=> 2-Methylmaleate + H2O (R03896, EC 4.2.1.35). Catalysed by 3-isopropylmalate/(R)-2-methylmalate dehydratase large subunit: leuC (EFZ10_02970); 3-isopropylmalate/(R)-2-methylmalate dehydratase small subunit: leuD (EFZ10_02965).
3) 2-Methylmaleate => D-erythro-3-Methylmalate. 2-Methylmaleate + H2O <=> D-erythro-3-Methylmalate (R03898, EC 4.2.1.35). Catalysed by 3-isopropylmalate/(R)-2-methylmalate dehydratase large subunit: leuC; 3-isopropylmalate/(R)-2-methylmalate dehydratase small subunit: leuD.
4) D-erythro-3-Methylmalate => 2-Oxobutanoate. 2-Oxobutanoate + CO2 + NADH + H+ <=> D-erythro-3-Methylmalate + NAD+ (R00994, EC 1.1.1.85). Catalysed by 3-isopropylmalate dehydrogenase: leuB (EFZ10_02975).

Further reactions
* Pyruvate => (S)-2-Acetolactate. (S)-2-Acetolactate + CO2 <=> 2 Pyruvate (R00226, EC 2.2.1.6). Catalysed by acetolactate synthase I/III small subunit: ilvN (EFZ10_02990).
* 2-Oxobutanoate => (S)-2-Aceto-2-hydroxybutanoate. Pyruvate + 2-Oxobutanoate <=> (S)-2-Aceto-2-hydroxybutanoate + CO2 (R08648, EC 2.2.1.6). Catalysed by acetolactate synthase I/III small subunit: ilvN.
* L-Aspartate => 4-Phospho-L-aspartate. ATP + L-Aspartate <=> ADP + 4-Phospho-L-aspartate (R00480, EC 2.7.2.4). Catalysed by aspartate kinase: lysC (EFZ10_14210).
* 4-Phospho-L-aspartate => L-Aspartate 4-semialdehyde. L-Aspartate 4-semialdehyde + Orthophosphate + NADP+ <=> 4-Phospho-L-aspartate + NADPH + H+ (R02291, EC 1.2.1.11). Catalysed by aspartate-semialdehyde dehydrogenase: asd (EFZ10_00200).
* LL-2,6-Diaminoheptanedioate <=> meso-2,6-Diaminoheptanedioate (R02735, EC 5.1.1.7). Catalysed by diaminopimelate epimerase: EFZ10_14620.
* 2,3,4,5-Tetrahydrodipicolinate => N-Succinyl-2-L-amino-6-oxoheptanedioate. Succinyl-CoA + 2,3,4,5-Tetrahydrodipicolinate + H2O <=> CoA + N-Succinyl-2-L-amino-6-oxoheptanedioate (R04365, EC 2.3.1.117). Catalysed by 2,3,4,5-tetrahydropyridine-2,6-dicarboxylate N-succinyltransferase: dapD (EFZ10_11625).
* O-Succinyl-L-homoserine => L-Cystathionine. O-Succinyl-L-homoserine + L-Cysteine <=> L-Cystathionine + Succinate (R03260, EC 2.5.1.48). Catalysed by cystathionine gamma-synthase: EFZ10_15180.
* L-Homocysteine => L-Methionine. 5-Methyltetrahydropteroyltri-L-glutamate + L-Homocysteine <=> Tetrahydropteroyltri-L-glutamate + L-Methionine (R04405, EC 2.1.1.14). Catalysed by 5-methyltetrahydropteroyltriglutamate--homocysteine methyltransferase: EFZ10_01795.
* N-Acetyl-L-glutamate => N-Acetyl-L-glutamate 5-phosphate. ATP + N-Acetyl-L-glutamate <=> ADP + N-Acetyl-L-glutamate 5-phosphate (R02649, EC 2.7.2.8). Catalysed by acetylglutamate kinase: argB (EFZ10_15155).
* N-Acetyl-L-citrulline => L-Citrulline. N-Acetyl-L-citrulline + H2O <=> Acetate + L-Citrulline (R09107, EC 3.5.1.16). Catalysed by acetylornithine deacetylase: argE (EFZ10_08955).
* D-Glyceraldehyde 3-phosphate <=> 3-Phospho-D-glyceroyl phosphate. D-Glyceraldehyde 3-phosphate + Orthophosphate + NAD+ <=> 3-Phospho-D-glyceroyl phosphate + NADH + H+ (R01061, EC 1.2.1.12). Catalysed by glyceraldehyde 3-phosphate dehydrogenase (phosphorylating): EFZ10_06860.
* 3-Phospho-D-glycerate <=> 2-Phospho-D-glycerate. 2-Phospho-D-glycerate <=> 3-Phospho-D-glycerate (R01518, EC 5.4.2.11). Catalysed by 2,3-bisphosphoglycerate-dependent phosphoglycerate mutase: gpmB (EFZ10_02685).
* Phosphoenolpyruvate => Pyruvate. ATP + Pyruvate <=> ADP + Phosphoenolpyruvate (R00200, EC 2.7.1.40). Catalysed by pyruvate kinase: pyk (EFZ10_06645), pykF (EFZ10_07875).
* L-Threonine => 2-Oxobutanoate. L-Threonine <=> 2-Oxobutanoate + Ammonia (R00996, EC 4.3.1.19). Catalysed by threonine dehydratase: ilvA (EFZ10_15040).
* L-Methionine => S-Adenosyl-L-methionine. Orthophosphate + Diphosphate + S-Adenosyl-L-methionine <=> ATP + L-Methionine + H2O (R00177, EC 2.5.1.6). Catalysed by S-adenosylmethionine synthetase: metK (EFZ10_12500).
* S-Adenosyl-L-homocysteine => S-Ribosyl-L-homocysteine. S-Adenosyl-L-homocysteine + H2O <=> S-Ribosyl-L-homocysteine + Adenine (R00194, EC 3.2.2.9). Catalysed by adenosylhomocysteine nucleosidase: mtnN (EFZ10_11650).
* N-(5-Phospho-D-ribosyl)anthranilate <=> 1-(2-Carboxyphenylamino)-1-deoxy-D-ribulose 5-phosphate (R03509, EC 5.3.1.24). Catalysed by indole-3-glycerol phosphate synthase / phosphoribosylanthranilate isomerase: trpF (EFZ10_07015).
* 1-(2-Carboxyphenylamino)-1-deoxy-D-ribulose 5-phosphate => Indoleglycerol phosphate. 1-(2-Carboxyphenylamino)-1-deoxy-D-ribulose 5-phosphate <=> Indoleglycerol phosphate + CO2 + H2O (R03508, EC 4.1.1.48). Catalysed by indole-3-glycerol phosphate synthase / phosphoribosylanthranilate isomerase: trpF.
* N-Acetylornithine => L-Ornithine. N-Acetylornithine + H2O <=> Acetate + L-Ornithine (R00669, EC 3.5.1.16). Catalysed by acetylornithine deacetylase: argE.
* Carbamoyl phosphate + L-Ornithine => L-Citrulline. Carbamoyl phosphate + L-Ornithine <=> Orthophosphate + L-Citrulline (R01398, EC 2.1.3.3). Catalysed by ornithine carbamoyltransferase: argF (EFZ10_01665), argF (EFZ10_01680).
* D-Fructose 6-phosphate <=> D-Fructose 1,6-bisphosphate. ATP + D-Fructose 6-phosphate <=> ADP + D-Fructose 1,6-bisphosphate (R00756, EC 2.7.1.11). Catalysed by 6-phosphofructokinase 1: pfkA (EFZ10_15270).
* L-Glutamate => L-Glutamyl 5-phosphate. ATP + L-Glutamate <=> ADP + L-Glutamyl 5-phosphate (R00239, EC 2.7.2.11). Catalysed by glutamate 5-kinase: EFZ10_11270.
* 3-Phosphonooxypyruvate <=> O-Phospho-L-serine. O-Phospho-L-serine + 2-Oxoglutarate <=> 3-Phosphonooxypyruvate + L-Glutamate (R04173, EC 2.6.1.52). Catalysed by phosphoserine aminotransferase: serC (EFZ10_05080).
* Phenylpyruvate => L-Phenylalanine. L-Phenylalanine + 2-Oxoglutarate <=> Phenylpyruvate + L-Glutamate (R00694, EC 2.6.1.1). Catalysed by aspartate aminotransferase: EFZ10_05180.
* 3-Methyl-2-oxobutanoic acid => alpha-Isopropylmalate. alpha-Isopropylmalate + CoA <=> Acetyl-CoA + 3-Methyl-2-oxobutanoic acid + H2O (R01213, EC 2.3.3.13). Catalysed by 2-isopropylmalate synthase: EFZ10_02980.
* alpha-Isopropylmalate => (2R,3S)-3-Isopropylmalate. (2R,3S)-3-Isopropylmalate <=> alpha-Isopropylmalate (R10170, EC 4.2.1.33). Catalysed by 3-isopropylmalate/(R)-2-methylmalate dehydratase large subunit: leuC; 3-isopropylmalate/(R)-2-methylmalate dehydratase small subunit: leuD.
* (2R,3S)-3-Isopropylmalate => 4-Methyl-2-oxopentanoate. (2R,3S)-3-Isopropylmalate + NAD+ <=> 4-Methyl-2-oxopentanoate + CO2 + NADH + H+ (R10052, EC 1.1.1.85). Catalysed by 3-isopropylmalate dehydrogenase: leuB.
* L-Aspartate <=> Oxaloacetate. L-Aspartate + 2-Oxoglutarate <=> Oxaloacetate + L-Glutamate (R00355, EC 2.6.1.1). Catalysed by aspartate aminotransferase: EFZ10_05180.
* L-Serine => Pyruvate. L-Serine <=> Pyruvate + Ammonia (R00220, EC 4.3.1.19). Catalysed by threonine dehydratase: ilvA.
* O-Phospho-L-serine => L-Cysteine. O-Phospho-L-serine + Hydrogen sulfide <=> L-Cysteine + Orthophosphate (R07274, EC 2.5.1.47). Catalysed by cysteine synthase: cysK.
* O-Acetyl-L-serine => S-Sulfo-L-cysteine. O-Acetyl-L-serine + Thiosulfate <=> S-Sulfo-L-cysteine + Acetate (R03132, EC 2.5.1.144). Catalysed by S-sulfo-L-cysteine synthase (O-acetyl-L-serine-dependent): cysM (EFZ10_10020).
* L-Histidinol => L-Histidine. L-Histidinol + 2 NAD+ + H2O <=> L-Histidine + 2 NADH + 2 H+ (R01158, EC 1.1.1.23). Catalysed by histidinol dehydrogenase: hisD.

Name of this pathway: Biosynthesis of amino acids - Tatumella sp. TA1
KEGG pathway tatu01230
Class: Pathway map

Modules complete in this genome
* Valine/isoleucine biosynthesis, pyruvate => valine / 2-oxobutanoate => isoleucine (M00019)
* Cysteine biosynthesis, serine => cysteine (M00021)
* Shikimate pathway, phosphoenolpyruvate + erythrose-4P => chorismate (M00022)
* Phenylalanine biosynthesis, chorismate => phenylpyruvate => phenylalanine (M00024)
* Tyrosine biosynthesis, chorismate => HPP => tyrosine (M00025)
* Histidine biosynthesis, PRPP => histidine (M00026)
* Ornithine biosynthesis, glutamate => ornithine (M00028)
* Citrate cycle, first carbon oxidation, oxaloacetate => 2-oxoglutarate (M00010)
* Glycolysis, core module involving three-carbon compounds (M00002)
* Pentose phosphate pathway, non-oxidative phase, fructose-6P => ribose-5P (M00007)
* Proline biosynthesis, glutamate => proline (M00015)
* Lysine biosynthesis, succinyl-DAP pathway, aspartate => lysine (M00016)
* Isoleucine biosynthesis, threonine => 2-oxobutanoate => isoleucine (M00570)
* Leucine biosynthesis, 2-oxoisovalerate => 2-oxoisocaproate (M00432)
